One subsystem of Model Exported from COBRA Toolbox (emilpaulitz/PCM), a genome-scale metabolic model of Arabidopsis thaliana: 29 reactions and 151 genes.

1. 5,6-Dihydrouracil:NADP+ oxidoreductase, EC 1.3.1.2
   NADP+ + 5,6-Dihydrouracil ⇌ NADPH + H+, proton + Uracil  (chloroplast)
   Genes: PYD1

2. ATP:dTDP phosphotransferase, EC 2.7.4.6
   Adenosine 5-triphosphate + H+, proton + dTDP ⇌ Adenosine 5-diphosphate + dTTP  (chloroplast)
   Genes: NDPK3 or NDPK2 or AT4G23900

3. ATP:UMP phosphotransferase, EC 2.7.4.14, 2.7.4.22
   Adenosine 5-triphosphate + Uridine 5-phosphate ⇌ Adenosine 5-diphosphate + Uridine diphosphate  (chloroplast)
   Genes: AT3G18680

4. ATP:dCDP phosphotransferase, EC 2.7.4.6
   Adenosine 5-triphosphate + H+, proton + dCDP ⇌ Adenosine 5-diphosphate + dCTP  (chloroplast)
   Genes: NDPK3 or NDPK2 or AT4G23900

5. ATP:dUDP phosphotransferase, EC 2.7.4.6
   Adenosine 5-triphosphate + dUDP ⇌ Adenosine 5-diphosphate + dUTP  (chloroplast)
   Genes: NDPK3 or NDPK2 or AT4G23900

6. ATP:CMP phosphotransferase, EC 2.7.4.14, 2.7.4.25
   Adenosine 5-triphosphate + Cytidine 5-monophosphate ⇌ Adenosine 5-diphosphate + CDP  (chloroplast)
   Genes: A0A699GDF5
   Note: Imported from aragem model, gpr from Uniprot

7. 2'-deoxycytidine diphosphate:oxidized-thioredoxin 2'-oxidoreductase, EC 1.17.4.1
   3 H+, proton + CDP + Thioredoxin → H2O, water + dCDP + Thioredoxin disulfide  (chloroplast)
   Note: Evidence and GPR from Uniprot or BRENDA

8. cytidine-5'-monophosphate phosphohydrolase, EC 3.1.3.5, 3.1.3.91
   H2O, water + Cytidine 5-monophosphate → Orthophosphate + Cytidine  (chloroplast)
   Genes: GRMZM2G044819_T01.CDS or GRMZM2G044819_T02.CDS or GRMZM2G044819_T03.CDS
   Note: Evidence and GPR from Uniprot or BRENDA

9. ATP:cytidine 5'-phosphotransferase, EC 2.7.1.213, 2.7.1.48
   Adenosine 5-triphosphate + Cytidine → Adenosine 5-diphosphate + Cytidine 5-monophosphate + H+, proton  (chloroplast)
   Genes: UKL2 or UK/UPRT1
   Note: Imported from aragem model, gpr from Uniprot

10. ATP:dTMP phosphotransferase, EC 2.7.4.12, 2.7.4.9
   Adenosine 5-triphosphate + H+, proton + dTMP → Adenosine 5-diphosphate + dTDP  (chloroplast)
   Note: Imported from aragem model, gpr from Uniprot

11. ATP:deoxyuridine 5'-phosphotransferase, EC 2.7.1.145, 2.7.1.21
   Adenosine 5-triphosphate + H+, proton + Deoxyuridine → Adenosine 5-diphosphate + dUMP  (chloroplast)
   Note: Imported from aragem model, gpr from Uniprot

12. 5,10-methylenetetrahydrofolate,NADPH:dUMP C-methyltransferase, EC 2.1.1.148
   NADPH + H+, proton + 5,10-Methylenetetrahydrofolate + dUMP → NADP+ + 5,6,7,8-Tetrahydrofolate + dTMP  (chloroplast)
   Genes: GRMZM2G003109_T01.CDS or GRMZM2G161337_T02.CDS or GRMZM2G161337_T01.CDS or GRMZM2G161337_T03.CDS or AC206201.3_FGT004.CDS
   Note: Evidence and GPR from Uniprot or BRENDA

13. dUTP nucleotidohydrolase, EC 3.6.1.23
   H2O, water + H+, proton + dUTP → Diphosphate, Pyrophosphate + dUMP  (chloroplast)
   Genes: unknown gene
   Note: Evidence and GPR from Uniprot or BRENDA

14. UMP:diphosphate phospho-alpha-D-ribosyltransferase, EC 2.4.2.9
   Diphosphate, Pyrophosphate + Uridine 5-phosphate ⇌ Uracil + 5-Phosphoribosyl 1-pyrophosphate  (chloroplast)
   Genes: UPP

15. uracil hydro-lyase (adding D-ribose 5-phosphate;pseudouridine-5'-phosphate-forming), EC 4.2.1.70
   2 H+, proton + Uracil + D-Ribose 5-phosphate ⇌ H2O, water + Pseudouridine 5'-phosphate  (chloroplast)
   Genes: Potri.013G154200 or Potri.009G048600 or Potri.002G014366 or Potri.005G199300 or Potri.002G014432 or Potri.005G247000 or Potri.001G254001
   Note: Evidence and GPR from Uniprot or BRENDA

16. uridine 5'-monophosphate phosphohydrolase, EC 3.1.3.5
   H2O, water + Uridine 5-phosphate → Orthophosphate + Uridine  (chloroplast)
   Genes: GRMZM2G044819_T01.CDS or GRMZM2G044819_T02.CDS or GRMZM2G044819_T03.CDS
   Note: Evidence and GPR from Uniprot or BRENDA

17. ATP:uridine 5'-phosphotransferase, EC 2.7.1.213, 2.7.1.48
   Adenosine 5-triphosphate + Uridine → Adenosine 5-diphosphate + H+, proton + Uridine 5-phosphate  (chloroplast)
   Genes: UKL2 or UK/UPRT1
   Note: Imported from aragem model, gpr from Uniprot

18. 3-ureidopropanoate amidohydrolase, EC 3.5.1.6
   H2O, water + H+, proton + 3-Ureidopropionate → CO2, carbon dioxide + Ammonia + beta-Alanine  (chloroplast)
   Genes: unknown gene
   Note: Evidence and GPR from Uniprot or BRENDA

19. cytidine aminohydrolase, EC 3.5.4.5
   H2O, water + H+, proton + Cytidine → Ammonia + Uridine  (chloroplast)
   Genes: Potri.006G150600 or Potri.018G066400
   Note: Evidence and GPR from Uniprot or BRENDA

20. GTP:uridine 5'-phosphotransferase, EC 2.7.1.48
   Guanosine triphosphate + Uridine → Guanosine diphosphate + H+, proton + Uridine 5-phosphate  (chloroplast)
   Genes: UKL2 or UK/UPRT1
   Note: Imported from aragem model, gpr from Uniprot

21. UTP:formate 2'-oxidoreductase, EC 1.1.98.6
   Formate + Uridine triphosphate + H+, proton → H2O, water + CO2, carbon dioxide + dUTP  (chloroplast)
   Note: Evidence and GPR from Uniprot or BRENDA

22. dUTP nucleotidohydrolase, EC 3.6.1.39
   H2O, water + dUTP → Orthophosphate + H+, proton + dUDP  (chloroplast)
   Genes: GRMZM2G175867_T02.CDS or GRMZM2G127230_T02.CDS or GRMZM2G110408_T01.CDS or GRMZM2G162529_T01.CDS or GRMZM2G460396_T01.CDS or GRMZM2G373175_T01.CDS or GRMZM5G866100_T01.CDS or GRMZM2G116634_T01.CDS or GRMZM2G448389_T01.CDS or GRMZM2G113093_T02.CDS or GRMZM2G035338_T02.CDS or GRMZM2G432390_T01.CDS or GRMZM2G113093_T01.CDS or GRMZM2G320325_T02.CDS or GRMZM2G162800_T01.CDS or GRMZM2G163193_T01.CDS or GRMZM2G163193_T04.CDS or GRMZM2G126361_T01.CDS or GRMZM2G373175_T02.CDS or GRMZM2G162800_T02.CDS or GRMZM2G419806_T02.CDS or GRMZM2G142383_T01.CDS or GRMZM2G111511_T01.CDS or GRMZM2G111511_T02.CDS or GRMZM2G069422_T01.CDS or GRMZM2G111511_T03.CDS or GRMZM2G156158_T01.CDS or GRMZM2G320325_T01.CDS or GRMZM2G164649_T03.CDS or GRMZM2G062854_T01.CDS or GRMZM2G320325_T03.CDS or GRMZM2G162968_T01.CDS or GRMZM2G016602_T03.CDS or GRMZM2G087598_T02.CDS or GRMZM2G043453_T02.CDS or GRMZM2G016602_T02.CDS or GRMZM2G389118_T01.CDS or GRMZM2G387383_T01.CDS or GRMZM2G156158_T02.CDS or GRMZM2G175867_T01.CDS or GRMZM5G868168_T03.CDS or GRMZM2G177070_T01.CDS or GRMZM2G113056_T02.CDS or GRMZM2G069422_T02.CDS or GRMZM2G130121_T01.CDS or GRMZM2G072865_T06.CDS or GRMZM2G448142_T01.CDS or GRMZM2G072865_T02.CDS or GRMZM2G385622_T01.CDS or GRMZM2G158024_T02.CDS or GRMZM2G463280_T01.CDS or GRMZM2G156158_T03.CDS or GRMZM2G127230_T01.CDS or GRMZM2G111511_T04.CDS or GRMZM2G463280_T02.CDS or GRMZM2G074103_T02.CDS or GRMZM2G149567_T02.CDS or GRMZM2G058954_T01.CDS or GRMZM5G868168_T01.CDS or GRMZM2G142383_T02.CDS or GRMZM2G074103_T01.CDS or GRMZM2G003984_T01.CDS or GRMZM2G164649_T04.CDS or GRMZM2G351125_T01.CDS or GRMZM2G072865_T04.CDS or GRMZM2G164649_T02.CDS or GRMZM2G009443_T01.CDS or GRMZM2G156069_T01.CDS or GRMZM2G074103_T03.CDS or GRMZM2G074103_T04.CDS or GRMZM2G123922_T01.CDS or GRMZM2G172230_T01.CDS or GRMZM2G158024_T01.CDS or GRMZM2G001084_T01.CDS or GRMZM2G111511_T05.CDS or GRMZM2G016602_T01.CDS or GRMZM2G163193_T02.CDS or GRMZM2G128434_T01.CDS or GRMZM2G448142_T03.CDS or GRMZM2G113056_T01.CDS or GRMZM2G119345_T02.CDS or GRMZM2G164649_T01.CDS or GRMZM2G004040_T01.CDS or GRMZM2G072865_T01.CDS or GRMZM2G162529_T02.CDS or GRMZM2G087598_T03.CDS or GRMZM2G419806_T03.CDS or GRMZM2G126361_T02.CDS or GRMZM2G110408_T02.CDS or GRMZM2G164835_T01.CDS or GRMZM2G072865_T03.CDS or GRMZM2G399212_T01.CDS or GRMZM2G110408_T03.CDS or GRMZM5G868168_T04.CDS or GRMZM2G035338_T01.CDS or GRMZM2G026024_T01.CDS or GRMZM2G048836_T01.CDS or GRMZM2G016602_T04.CDS or GRMZM2G011319_T01.CDS or GRMZM2G348956_T01.CDS or GRMZM2G147819_T01.CDS or GRMZM2G126361_T03.CDS or GRMZM2G444034_T01.CDS or GRMZM2G077361_T01.CDS or GRMZM5G868168_T02.CDS or GRMZM2G162800_T03.CDS or GRMZM2G448142_T02.CDS or GRMZM2G149567_T01.CDS or GRMZM2G419806_T01.CDS or GRMZM2G163193_T03.CDS or GRMZM2G119345_T01.CDS or GRMZM2G011319_T02.CDS or GRMZM2G302233_T01.CDS or GRMZM2G162282_T01.CDS or GRMZM5G808402_T01.CDS or GRMZM2G105570_T01.CDS or GRMZM2G116634_T02.CDS or GRMZM2G072865_T05.CDS or GRMZM2G043453_T01.CDS or GRMZM2G087598_T01.CDS or GRMZM2G026024_T02.CDS
   Note: Evidence and GPR from Uniprot or BRENDA

23. ATP:pseudouridine 5'-phosphotransferase, EC 2.7.1.83
   Adenosine 5-triphosphate + H+, proton + Pseudouridine → Adenosine 5-diphosphate + Pseudouridine 5'-phosphate  (chloroplast)
   Genes: Potri.004G151600 or Potri.004G152100
   Note: Evidence and GPR from Uniprot or BRENDA

24. deoxycytidine aminohydrolase, EC 3.5.4.5
   H2O, water + H+, proton + Deoxycytidine → Ammonia + Deoxyuridine  (chloroplast)
   Genes: Potri.006G150600 or Potri.018G066400
   Note: Evidence and GPR from Uniprot or BRENDA

25. dCMP aminohydrolase, EC 3.5.4.12
   H2O, water + H+, proton + dCMP → Ammonia + dUMP  (chloroplast)
   Genes: Potri.012G097800 or Potri.015G096400
   Note: Evidence and GPR from Uniprot or BRENDA

26. 5,6-dihydrouracil amidohydrolase, EC 3.5.2.2
   H2O, water + 5,6-Dihydrouracil ⇌ 3-Ureidopropionate  (chloroplast)
   Genes: unknown gene
   Note: Evidence and GPR from Uniprot or BRENDA

27. dCTP aminohydrolase, EC 3.5.4.13
   H2O, water + dCTP → Ammonia + 3 H+, proton + dUTP  (chloroplast)
   Note: Evidence and GPR from Uniprot or BRENDA

28. GTP:cytidine 5'-phosphotransferase, EC 2.7.1.48
   Guanosine triphosphate + Cytidine → Guanosine diphosphate + Cytidine 5-monophosphate + H+, proton  (chloroplast)
   Genes: UKL2 or UK/UPRT1
   Note: Imported from aragem model, gpr from Uniprot

29. 2'-deoxyuridine 5'-diphosphate:oxidized-thioredoxin 2'-oxidoreductase, EC 1.17.4.1
   Uridine diphosphate + Thioredoxin → H2O, water + dUDP + Thioredoxin disulfide  (chloroplast)
   Note: Evidence and GPR from Uniprot or BRENDA

Genes: AT3G18680, UKL2, UK/UPRT1, NDPK3, NDPK2, AT4G23900, A0A699GDF5, UPP, PYD1, GRMZM2G044819_T01.CDS, GRMZM2G044819_T02.CDS, GRMZM2G044819_T03.CDS, GRMZM2G175867_T02.CDS, GRMZM2G127230_T02.CDS, GRMZM2G110408_T01.CDS, GRMZM2G162529_T01.CDS, GRMZM2G460396_T01.CDS, GRMZM2G373175_T01.CDS, GRMZM5G866100_T01.CDS, GRMZM2G116634_T01.CDS, GRMZM2G448389_T01.CDS, GRMZM2G113093_T02.CDS, GRMZM2G035338_T02.CDS, GRMZM2G432390_T01.CDS, GRMZM2G113093_T01.CDS, GRMZM2G320325_T02.CDS, GRMZM2G162800_T01.CDS, GRMZM2G163193_T01.CDS, GRMZM2G163193_T04.CDS, GRMZM2G126361_T01.CDS, GRMZM2G373175_T02.CDS, GRMZM2G162800_T02.CDS, GRMZM2G419806_T02.CDS, GRMZM2G142383_T01.CDS, GRMZM2G111511_T01.CDS, GRMZM2G111511_T02.CDS, GRMZM2G069422_T01.CDS, GRMZM2G111511_T03.CDS, GRMZM2G156158_T01.CDS, GRMZM2G320325_T01.CDS, GRMZM2G164649_T03.CDS, GRMZM2G062854_T01.CDS, GRMZM2G320325_T03.CDS, GRMZM2G162968_T01.CDS, GRMZM2G016602_T03.CDS, GRMZM2G087598_T02.CDS, GRMZM2G043453_T02.CDS, GRMZM2G016602_T02.CDS, GRMZM2G389118_T01.CDS, GRMZM2G387383_T01.CDS, GRMZM2G156158_T02.CDS, GRMZM2G175867_T01.CDS, GRMZM5G868168_T03.CDS, GRMZM2G177070_T01.CDS, GRMZM2G113056_T02.CDS, GRMZM2G069422_T02.CDS, GRMZM2G130121_T01.CDS, GRMZM2G072865_T06.CDS, GRMZM2G448142_T01.CDS, GRMZM2G072865_T02.CDS, GRMZM2G385622_T01.CDS, GRMZM2G158024_T02.CDS, GRMZM2G463280_T01.CDS, GRMZM2G156158_T03.CDS, GRMZM2G127230_T01.CDS, GRMZM2G111511_T04.CDS, GRMZM2G463280_T02.CDS, GRMZM2G074103_T02.CDS, GRMZM2G149567_T02.CDS, GRMZM2G058954_T01.CDS, GRMZM5G868168_T01.CDS, GRMZM2G142383_T02.CDS, GRMZM2G074103_T01.CDS, GRMZM2G003984_T01.CDS, GRMZM2G164649_T04.CDS, GRMZM2G351125_T01.CDS, GRMZM2G072865_T04.CDS, GRMZM2G164649_T02.CDS, GRMZM2G009443_T01.CDS, GRMZM2G156069_T01.CDS, GRMZM2G074103_T03.CDS, GRMZM2G074103_T04.CDS, GRMZM2G123922_T01.CDS, GRMZM2G172230_T01.CDS, GRMZM2G158024_T01.CDS, GRMZM2G001084_T01.CDS, GRMZM2G111511_T05.CDS, GRMZM2G016602_T01.CDS, GRMZM2G163193_T02.CDS, GRMZM2G128434_T01.CDS, GRMZM2G448142_T03.CDS, GRMZM2G113056_T01.CDS, GRMZM2G119345_T02.CDS, GRMZM2G164649_T01.CDS, GRMZM2G004040_T01.CDS, GRMZM2G072865_T01.CDS, GRMZM2G162529_T02.CDS, GRMZM2G087598_T03.CDS, GRMZM2G419806_T03.CDS, GRMZM2G126361_T02.CDS, GRMZM2G110408_T02.CDS, GRMZM2G164835_T01.CDS, GRMZM2G072865_T03.CDS, GRMZM2G399212_T01.CDS, GRMZM2G110408_T03.CDS, GRMZM5G868168_T04.CDS, GRMZM2G035338_T01.CDS, GRMZM2G026024_T01.CDS, GRMZM2G048836_T01.CDS, GRMZM2G016602_T04.CDS, GRMZM2G011319_T01.CDS, GRMZM2G348956_T01.CDS, GRMZM2G147819_T01.CDS, GRMZM2G126361_T03.CDS, GRMZM2G444034_T01.CDS, GRMZM2G077361_T01.CDS, GRMZM5G868168_T02.CDS, GRMZM2G162800_T03.CDS, GRMZM2G448142_T02.CDS, GRMZM2G149567_T01.CDS, GRMZM2G419806_T01.CDS, GRMZM2G163193_T03.CDS, GRMZM2G119345_T01.CDS, GRMZM2G011319_T02.CDS, GRMZM2G302233_T01.CDS, GRMZM2G162282_T01.CDS, GRMZM5G808402_T01.CDS, GRMZM2G105570_T01.CDS, GRMZM2G116634_T02.CDS, GRMZM2G072865_T05.CDS, GRMZM2G043453_T01.CDS, GRMZM2G087598_T01.CDS, GRMZM2G026024_T02.CDS, GRMZM2G003109_T01.CDS, GRMZM2G161337_T02.CDS, GRMZM2G161337_T01.CDS, GRMZM2G161337_T03.CDS, AC206201.3_FGT004.CDS, Potri.006G150600, Potri.018G066400, Potri.004G151600, Potri.004G152100, Potri.013G154200, Potri.009G048600, Potri.002G014366, Potri.005G199300, Potri.002G014432, Potri.005G247000, Potri.001G254001, Potri.012G097800, Potri.015G096400

Subsystem: Pyrimidine metabolism